Model Exported from COBRA Toolbox (Ampholyt/ppa-yli-comparison): Transport, nucleus
Organism: Yarrowia lipolytica CLIB122
30 reactions.

- myo-inositol 1,3,4,5,6-pentakisphosphate (m496) ⇌ myo-inositol 1,3,4,5,6-pentakisphosphate (m656) in the cytoplasm. 1D-myo-inositol 1,3,4,5,6-pentakisphosphate diffusion, no gene assigned.
- 2-oxoglutarate (m51) ⇌ 2-oxoglutarate (m625) in the cytoplasm. 2-oxoglutarate transport, no gene assigned.
- acetate (m202) ⇌ acetate (m205) in the cytoplasm. acetate transport, no gene assigned.
- acetyl-CoA (m68) ⇌ acetyl-CoA (m208) in the cytoplasm. acetyl-CoA transport, no gene assigned.
- ADP (m143) ⇌ ADP (m657) in the cytoplasm. ADP transport, no gene assigned.
- AMP (m209) ⇌ AMP (m86) in the cytoplasm. AMP transport, no gene assigned.
- ATP (m141) ⇌ ATP (m206) in the cytoplasm. ATP diffusion, no gene assigned.
- H2O + CO2 ⇌ H+_p+1 + bicarbonate in the cytoplasm. bicarbonate formation, no gene assigned.
- bicarbonate (m199) ⇌ bicarbonate (m1175) in the cytoplasm. bicarbonate transport, no gene assigned.
- H+_p+1 (m10) ⇌ H+_p+1 (m627) in the cytoplasm. H+ diffusion, no gene assigned.
- CDP (m500) ⇌ CDP (m934) in the cytoplasm. CDP transport, no gene assigned.
- CO2 (m1174) ⇌ CO2 (m82) in the cytoplasm. CO2 transport, no gene assigned.
- CoA (m69) ⇌ CoA (m207) in the cytoplasm. coenzyme A transport, no gene assigned.
- dADP (m607) ⇌ dADP (m932) in the cytoplasm. dADP transport, no gene assigned.
- dCDP (m840) ⇌ dCDP (m935) in the cytoplasm. dCDP transport, no gene assigned.
- deamido-NAD(+) (m820) ⇌ deamido-NAD(+) (m821) in the cytoplasm. deamino-NAD+ diffusion, no gene assigned.
- dGDP (m466) ⇌ dGDP (m937) in the cytoplasm. dGDP transport, no gene assigned.
- dUDP (m846) ⇌ dUDP (m1005) in the cytoplasm. dUDP diffusion, no gene assigned.
- dUMP (m460) ⇌ dUMP (m1004) in the cytoplasm. dUMP transport, no gene assigned.
- GDP (m268) ⇌ GDP (m936) in the cytoplasm. GDP transport, no gene assigned.
- hydrogen peroxide (m301) ⇌ hydrogen peroxide (m1256) in the cytoplasm. hydrogen peroxide transport, no gene assigned.
- myo-inositol hexakisphosphate (m140) ⇌ myo-inositol hexakisphosphate (m658) in the cytoplasm. inositol hexakisphosphate transport, no gene assigned.
- L-glutamate (m50) ⇌ L-glutamate (m823) in the cytoplasm. L-glutamate transport, no gene assigned.
- L-glutamine (m130) ⇌ L-glutamine (m822) in the cytoplasm. L-glutamine transport, no gene assigned.
- nicotinamide (m829) ⇌ nicotinamide (m819) in the cytoplasm. nicotinamide diffusion, no gene assigned.
- NMN (m831) ⇌ NMN (m832) in the cytoplasm. NMN transport, no gene assigned.
- UMP (m149) ⇌ UMP (m1002) in the cytoplasm. UMP transport, no gene assigned.
- H2O (m32) ⇌ H2O (m626) in the cytoplasm. water diffusion, no gene assigned.
- 1-phosphatidyl-1D-myo-inositol 4,5-bisphosphate (m1672) ⇌ 1-phosphatidyl-1D-myo-inositol 4,5-bisphosphate (m1669) in the cytoplasm. 1-phosphatidyl-1D-myo-inositol 4,5-bisphosphate transport, nucleus-cytoplasm, no gene assigned.
- diglyceride (m1673) ⇌ diglyceride (m1670) in the cytoplasm. diglyceride transport, nucleus-cytoplasm, no gene assigned.